Oscillatoria-nigro-viridis (paromita98/RECONSTRUCTION-OF-GENOME-SCALE-METABOLIC-MODEL): PWY-8017-2
Organism: an organism or community that the file does not name
12 reactions and 2 genes.

1. L-Tryptophan:2-oxoglutarate aminotransferase, EC 2.6.1.1, 2.6.1.57, 2.6.1.27
   2-Oxoglutarate + L-Tryptophan ⇌ L-Glutamate + Indolepyruvate  (cytosol)
   Genes: NC_019729_1_1965536_1966696
   KEGG R00684; MetaNetX MNXR104947

2. 5-Hydroxy-L-tryptophan:2-oxoglutarate aminotransferase, EC 2.6.1.1, 2.6.1.57, 2.6.1.27
   2-Oxoglutarate + 5-Hydroxy-L-tryptophan ⇌ L-Glutamate + 5-Hydroxyindolepyruvate  (cytosol)
   Genes: NC_019729_1_1965536_1966696
   MetaNetX MNXR107675

3. Indolelactate:NAD+ oxidoreductase, EC 1.1.1.110, 1.1.1.222
   NAD + Indolelactate ⇌ H+ + NADH + Indolepyruvate  (cytosol)
   Genes: NC_019729_1_92800_93660
   KEGG R01971; MetaNetX MNXR107253

4. Phenyllactate:NAD+ oxidoreductase, EC 1.1.1.110, 1.1.1.222
   NAD + PLCT ⇌ H+ + NADH + Phenylpyruvate  (cytosol)
   Genes: NC_019729_1_92800_93660
   MetaNetX MNXR106955

5. Phenyllactate:NADP+ oxidoreductase, EC 1.1.1.110, 1.1.1.222
   NADP + PLCT ⇌ H+ + NADPH + Phenylpyruvate  (cytosol)
   Genes: NC_019729_1_92800_93660
   MetaNetX MNXR106956

6. 4-hydroxyphenyllactate:NAD+ oxidoreductase, EC 1.1.1.110, 1.1.1.222
   NAD + HPL ⇌ H+ + NADH + p-hydroxyphenylpyruvate  (cytosol)
   Genes: NC_019729_1_92800_93660
   KEGG R03336; MetaNetX MNXR94842

7. (R)-3-(4-hydroxyphenyl)lactate:NAD+ 2-oxidoreductase, EC 1.1.1.110, 1.1.1.222
   NAD + (R)-3-(4-Hydroxyphenyl)lactate ⇌ H+ + NADH + p-hydroxyphenylpyruvate  (cytosol)
   Genes: NC_019729_1_92800_93660
   KEGG R03337; MetaNetX MNXR108103

8. 4-Hydroxyphenyllactate:NADP+ oxidoreductase, EC 1.1.1.110, 1.1.1.222
   NADP + HPL ⇌ H+ + NADPH + p-hydroxyphenylpyruvate  (cytosol)
   Genes: NC_019729_1_92800_93660
   KEGG R03338; MetaNetX MNXR108104

9. (R)-3-(4-hydroxyphenyl)lactate:NADP+ 2-oxidoreductase, EC 1.1.1.110, 1.1.1.222
   NADP + (R)-3-(4-Hydroxyphenyl)lactate ⇌ H+ + NADPH + p-hydroxyphenylpyruvate  (cytosol)
   Genes: NC_019729_1_92800_93660
   KEGG R03339; MetaNetX MNXR108105

10. (E)-cinnamoyl-CoA:(R)-phenyllactate CoA-transferase, EC 2.8.3.17
   H+ + PLCT + Cinnamoyl-CoA → (E)-Cinnamate + (R)-Phenyllactyl-CoA  (cytosol)
   KEGG R07796; MetaNetX MNXR111381

11. 3-(aryl)acryloyl-CoA:(R)-3-(aryl)lactate CoA-transferase, EC 2.8.3.17
   Indolelactate + (E)-3-(indol-3-yl)acryloyl-CoA ⇌ (R)-3-(indol-3-yl)lactoyl-CoA + (2E)-3-(1H-indol-3-yl)prop-2-enoate  (cytosol)

12. 3-(aryl)acryloyl-CoA:(R)-3-(aryl)lactate CoA-transferase, EC 2.8.3.17
   4-Coumaroyl-CoA + (R)-3-(4-Hydroxyphenyl)lactate ⇌ 4-Coumarate + (2R)-2-hydroxy-3-(4-hydroxyphenyl)propanoyl-CoA  (cytosol)

Genes: NC_019729_1_1965536_1966696, NC_019729_1_92800_93660